One subsystem of AGORA2 Collinsella sp 4 8 47FAA, a genome-scale metabolic model of Collinsella sp 4 8 47FAA, version 2.01: 13 reactions.

reaction | equation | compartment | EC | gene rule | PMID
Chorismate pyruvate lyase | chorismate -> 4-hydroxybenzoate + Pyruvate | cytosol | 4.1.3.40 | - | -
Hydroxybenzoate octaprenyltransferase | 4-hydroxybenzoate + all-trans-Octaprenyl diphosphate -> 3-Octaprenyl-4-hydroxybenzoate + Diphosphate | cytosol | 2.5.1.39 | - | -
Octaprenyl-hydroxybenzoate decarboxylase | 3-Octaprenyl-4-hydroxybenzoate + proton -> 2-Octaprenylphenol + Carbon dioxide | cytosol | 4.1.1.- | - | -
2-Octaprenylphenol hydroxylase (anaerobic) | 2-Octaprenylphenol + 2 ATP + 3 Water + Nicotinamide adenine dinucleotide -> 2-Octaprenyl-6-hydroxyphenol + 2 ADP + 3 proton + Nicotinamide adenine dinucleotide - reduced + 2 hydrogenphosphate | cytosol | - | - | -
2-octaprenyl-6-hydroxyphenol methylase | 2-Octaprenyl-6-hydroxyphenol + S-Adenosyl-L-methionine -> 2-Octaprenyl-6-methoxyphenol + S-Adenosyl-L-homocysteine + proton | cytosol | 2.1.1.222, 2.1.1.64 | - | -
2-octaprenyl-6-methoxyphenol hydroxylase (anaerobic) | 2-Octaprenyl-6-methoxyphenol + 2 ATP + 3 Water + Nicotinamide adenine dinucleotide -> 2-Octaprenyl-6-methoxy-1,4-benzoquinol + 2 ADP + 3 proton + Nicotinamide adenine dinucleotide - reduced + 2 hydrogenphosphate | cytosol | 1.14.13.- | - | -
2-Octaprenyl-6-methoxy-benzoquinol methylase | 2-Octaprenyl-6-methoxy-1,4-benzoquinol + S-Adenosyl-L-methionine -> 2-Octaprenyl-3-methyl-6-methoxy- 1,4-benzoquinol + S-Adenosyl-L-homocysteine + proton | cytosol | 2.1.1.201 | - | -
2-Octaprenyl-3-methyl-6-methoxy-1,4-benzoquinol hydroxylase (anaerobic) | 2-Octaprenyl-3-methyl-6-methoxy- 1,4-benzoquinol + 2 ATP + 3 Water + Nicotinamide adenine dinucleotide -> 2-Octaprenyl-3-methyl-5-hydroxy-6-methoxy-1,4-benzoquinol + 2 ADP + 3 proton + Nicotinamide adenine dinucleotide - reduced + 2 hydrogenphosphate | cytosol | 1.14.13.- | - | -
3-Dimethylubiquinonol 3-methyltransferase | 2-Octaprenyl-3-methyl-5-hydroxy-6-methoxy-1,4-benzoquinol + S-Adenosyl-L-methionine -> S-Adenosyl-L-homocysteine + proton + Ubiquinol-8 | cytosol | 2.1.1.64 | - | -
S-adenosylmethione:2-demthylmenaquinone methyltransferase (menaquinone 7), reversed | S-Adenosyl-L-homocysteine + proton + Menaquinone 7 -> 2-Demethylmenaquinone 7 + S-Adenosyl-L-methionine | cytosol | 2.1.1.163 | - | -
1,4-dihydroxy-2-naphthoate polyprenyltransferase | 2-Demethylmenaquinone 7 + Carbon dioxide + Nicotinamide adenine dinucleotide - reduced + Diphosphate -> 1,4-Dihydroxy-2-naphthoate + all-trans-Heptaprenyl diphosphate + Nicotinamide adenine dinucleotide | cytosol | 2.5.1.74 | - | -
1,4-dihydroxy-2-naphthoate octaprenyltransferase | 1,4-Dihydroxy-2-naphthoate + proton + all-trans-Octaprenyl diphosphate -> 2-Demethylmenaquinol 8 + Carbon dioxide + Diphosphate | cytosol | 2.5.1.74 | - | -
S-adenosylmethione:2-demthylmenaquinole methyltransferase (menaquinone 8) | 2-Demethylmenaquinol 8 + S-Adenosyl-L-methionine -> S-Adenosyl-L-homocysteine + proton + Menaquinol 8 | cytosol | 2.1.1.163 | - | -

Subsystem: Ubiquinone and other terpenoid-quinone biosynthesis